Phenylalanine, tyrosine and tryptophan biosynthesis in an organism or community that the file does not name
Subsystem of zeta_proteobacterium_SCGC_AB-604-B04_SEED_model (sandialabs/RetSynth), a genome-scale metabolic model of an organism or community that the file does not name. It holds 7 reactions and 5 genes.
The model file names no subsystems; reactions are grouped by the subsystem or pathway that their identifiers have in BiGG, VMH, KEGG or MetaCyc, so a group may be only a fragment of its pathway.

1. 3-Dehydroquinate hydro-lyase, EC 4.2.1.10
   5-Dehydroquinate -> H2O + 3-Dehydroshikimate  (cytosol_0)
   Genes: kb|g.29782.CDS.186

2. L-Aspartate:2-oxoglutarate aminotransferase, EC 2.6.1.78
   Pretyrosine + Oxaloacetate <-> Prephenate + L-Aspartate  (cytosol_0)
   Genes: kb|g.29782.CDS.316

3. Prephenate hydro-lyase (decarboxylating), EC 4.2.1.91
   Prephenate + H+ -> H2O + CO2 + Phenylpyruvate  (cytosol_0)
   Genes: kb|g.29782.CDS.107

4. Prephenate:NADP+ oxidoreductase(decarboxylating), EC 1.3.1.43
   Prephenate + NADP -> p-hydroxyphenylpyruvate + CO2 + NADPH  (cytosol_0)
   Genes: kb|g.29782.CDS.502

5. Prephenate:NAD+ oxidoreductase(decarboxylating), EC 1.3.1.52
   Prephenate + NAD -> p-hydroxyphenylpyruvate + CO2 + NADH  (cytosol_0)
   Genes: kb|g.29782.CDS.502

6. Phosphoenolpyruvate:3-phosphoshikimate, EC 2.5.1.19
   3-phosphoshikimate + Phosphoenolpyruvate <-> 5-O--1-Carboxyvinyl-3-phosphoshikimate + H+ + Phosphate  (cytosol_0)
   Genes: kb|g.29782.CDS.370

7. Chorismate pyruvatemutase, EC 5.4.99.5
   Chorismate -> Prephenate  (cytosol_0)
   Genes: unknown gene

Genes: kb|g.29782.CDS.186, kb|g.29782.CDS.316, kb|g.29782.CDS.107, kb|g.29782.CDS.370, kb|g.29782.CDS.502